Path2Models BMID000000142301: Glyoxylate and dicarboxylate metabolism
Organism: Treponema pallidum subsp. pallidum str. Mexico A
4 reactions and 3 genes.
The model assigns no subsystems; reactions are grouped by the KEGG pathway of their KEGG reaction, so a group may be only a fragment of its pathway. Arrows are two-way because the pipeline did not curate directions.

1. 4-hydroxy-2-oxoglutarate glyoxylate-lyase (pyruvate-forming) (MNXR1487_i), EC 4.1.1.3, 4.1.2.14, 4.1.3.16
   pyruvate + glyoxylate <-> 4-hydroxy-2-oxoglutarate(2-)  (intracellular)
   Genes: TPAMA_0568
   KEGG R00470

2. 2-Phosphoglycolate phosphohydrolase (MNXR4193_i), EC 3.1.3.18
   H2O + 2-phosphonatoglycolate(3-) <-> glycolate + phosphate  (intracellular)
   Genes: TPAMA_0554
   KEGG R01334

3. 5,10-Methylenetetrahydrofolate:glycine hydroxymethyltransferase (MNXR2619_i), EC 2.1.2.1
   (6R)-5,10-methylenetetrahydrofolate + H2O + glycine <-> L-serine + (6S)-5,6,7,8-tetrahydrofolate  (intracellular)
   Genes: TPAMA_0329
   KEGG R00945

4. L-Serine:glyoxylate aminotransferase (MNXR5465_i), EC 2.6.1.45
   L-serine + glyoxylate <-> glycine + 3-hydroxypyruvate  (intracellular)
   Genes: TPAMA_0329
   KEGG R00588

Genes: TPAMA_0329, TPAMA_0568, TPAMA_0554